One subsystem of KBase model GCF_000012425.1, a genome-scale metabolic model of Dechloromonas aromatica RCB: 12 reactions and 14 genes.
The model file names no subsystems; reactions are grouped by the subsystem or pathway that their identifiers have in BiGG, VMH, KEGG or MetaCyc, so a group may be only a fragment of its pathway.

- H2O + O2 + L-Aspartate → NH3 + H2O2 + Oxaloacetate in the cytosol. L-Aspartic acid:oxygen oxidoreductase (deaminating) (EC 1.4.3.16, 1.4.3.2), encoded by DARO_RS10410.
- H2O + NAD + L-Alanine ⇌ NADH + NH3 + Pyruvate + H+ in the cytosol. L-Alanine:NAD+ oxidoreductase (deaminating) (EC 1.4.1.1), encoded by DARO_RS11070.
- ATP + L-Aspartate + Citrulline ⇌ PPi + AMP + 2 H+ + L-Argininosuccinate in the cytosol. L-Citrulline:L-aspartate ligase (AMP-forming) (EC 6.3.4.5), encoded by DARO_RS15525.
- L-Argininosuccinate ⇌ L-Arginine + Fumarate in the cytosol. 2-(Nomega-L-arginino)succinate arginine-lyase (fumarate-forming) (EC 4.3.2.1), encoded by DARO_RS18775.
- L-Aspartate ⇌ NH3 + Fumarate in the cytosol. L-Aspartate ammonia-lyase (EC 3.5.1.38, 4.3.1.1), encoded by DARO_RS02500.
- H2O + ATP + L-Aspartate + L-Glutamine → PPi + AMP + L-Glutamate + 2 H+ + L-Asparagine in the cytosol. L-aspartate:L-glutamine amido-ligase (AMP-forming) (EC 6.3.5.4), encoded by DARO_RS12490 and DARO_RS06610.
- L-Glutamine + D-fructose-6-phosphate ⇌ L-Glutamate + D-Glucosamine phosphate in the cytosol. L-glutamine:D-fructose-6-phosphate isomerase (deaminating) (EC 2.6.1.16), encoded by DARO_RS20050.
- H2O + NAD + L-Glutamate ⇌ NADH + NH3 + 2-Oxoglutarate + H+ in the cytosol. L-Glutamate:NAD+ oxidoreductase (deaminating) (EC 1.4.1.2, 1.4.1.3, 1.4.1.4), encoded by DARO_RS13950.
- H2O + NADP + L-Glutamate ⇌ NADPH + NH3 + 2-Oxoglutarate + H+ in the cytosol. L-Glutamate:NADP+ oxidoreductase (deaminating) (EC 1.4.1.3, 1.4.1.4), encoded by DARO_RS13950.
- NADP + 2 L-Glutamate ⇌ NADPH + 2-Oxoglutarate + L-Glutamine + H+ in the cytosol. L-Glutamate:NADP+ oxidoreductase (transaminating) (EC 1.4.1.13), encoded by DARO_RS01170 and DARO_RS01165.
- H2O + L-Glutamine → NH3 + L-Glutamate in the cytosol. L-Glutamine amidohydrolase (EC 3.5.1.2, 3.5.1.38, 6.3.5.4), encoded by DARO_RS06685.
- ATP + NH3 + L-Glutamate → ADP + Phosphate + L-Glutamine + H+ in the cytosol. L-Glutamate:ammonia ligase (ADP-forming) (EC 6.3.1.2), encoded by DARO_RS19210 and DARO_RS00435.

Genes: DARO_RS10410, DARO_RS12490, DARO_RS06610, DARO_RS18775, DARO_RS20050, DARO_RS13950, DARO_RS19210, DARO_RS00435, DARO_RS06685, DARO_RS11070, DARO_RS15525, DARO_RS01170, DARO_RS01165, DARO_RS02500

Subsystem: Alanine, aspartate and glutamate metabolism